KBase model GCF_000222485.1: Glycine, serine and threonine metabolism
Organism: Cyclobacterium marinum DSM 745
25 reactions and 32 genes.
The model file names no subsystems; reactions are grouped by the subsystem or pathway that their identifiers have in BiGG, VMH, KEGG or MetaCyc, so a group may be only a fragment of its pathway.

- ATP + L-Aspartate ⇌ ADP + 4-Phospho-L-aspartate in the cytosol. ATP:L-aspartate 4-phosphotransferase (EC 2.7.2.4), encoded by CYCMA_RS05550 and CYCMA_RS01795 and CYCMA_RS09010. KEGG R00480.
- NADPH + H+ + 4-Phospho-L-aspartate → NADP + Phosphate + L-Aspartate4-semialdehyde in the cytosol. L-Aspartate-4-semialdehyde:NADP+ oxidoreductase (phosphorylating) (EC 1.2.1.11), encoded by CYCMA_RS09560. KEGG R02291.
- NAD + L-Homoserine ⇌ NADH + H+ + L-Aspartate4-semialdehyde in the cytosol. L-Homoserine:NAD+ oxidoreductase (EC 1.1.1.3), encoded by CYCMA_RS00125 and CYCMA_RS01795 and CYCMA_RS06570. KEGG R01773.
- NADP + L-Homoserine ⇌ NADPH + H+ + L-Aspartate4-semialdehyde in the cytosol. L-Homoserine:NADP+ oxidoreductase (EC 1.1.1.3), encoded by CYCMA_RS00125 and CYCMA_RS01795 and CYCMA_RS06570. KEGG R01775.
- ATP + Glycerate ⇌ ADP + H+ + 3-Phosphoglycerate in the cytosol. ATP:(R)-glycerate 3-phosphotransferase (EC 2.7.1.31), encoded by CYCMA_RS15920. KEGG R01514.
- NAD + 3-Phosphoglycerate ⇌ NADH + H+ + 3-Phosphonooxypyruvate in the cytosol. 3-Phospho-D-glycerate:NAD+ 2-oxidoreductase (EC 1.1.1.95), encoded by CYCMA_RS21110 and CYCMA_RS06170 and CYCMA_RS14995 and CYCMA_RS05025. KEGG R01513.
- 2-Oxoglutarate + phosphoserine ⇌ L-Glutamate + 3-Phosphonooxypyruvate in the cytosol. 3-Phosphoserine:2-oxoglutarate aminotransferase (EC 2.6.1.52), encoded by CYCMA_RS08585. KEGG R04173.
- NADP + Glycerate ⇌ NADPH + H+ + Hydroxypyruvate in the cytosol. D-Glycerate:NADP+ 2-oxidoreductase (EC 1.1.1.79, 1.1.1.81), encoded by CYCMA_RS04110. KEGG R01392.
- NAD + Glycerate ⇌ NADH + H+ + Hydroxypyruvate in the cytosol. D-Glycerate:NAD+ 2-oxidoreductase (EC 1.1.1.26, 1.1.1.29, 1.1.1.81), encoded by CYCMA_RS04110. KEGG R01388.
- ATP + L-Homoserine ⇌ ADP + H+ + O-Phospho-L-homoserine in the cytosol. ATP:L-homoserine O-phosphotransferase (EC 2.7.1.39), encoded by CYCMA_RS01790. KEGG R01771.
- H2O + O-Phospho-L-homoserine → Phosphate + L-Threonine in the cytosol. O-phospho-L-homoserine phosphate-lyase (adding water;L-threonine-forming) (EC 4.2.3.1, 4.2.99.2), encoded by CYCMA_RS12040 and CYCMA_RS01785. KEGG R01466.
- L-Threonine → NH3 + 2-Oxobutyrate in the cytosol. L-threonine ammonia-lyase (2-oxobutanoate-forming) (EC 4.3.1.19), encoded by CYCMA_RS05360. KEGG R00996.
- NAD + L-Threonine ⇌ NADH + H+ + L-2-Amino-acetoacetate in the cytosol. L-Threonine:NAD+ oxidoreductase (EC 1.1.1.103), encoded by CYCMA_RS12465. KEGG R01465.
- Acetyl-CoA + Glycine ⇌ CoA + L-2-Amino-acetoacetate in the cytosol. Acetyl-CoA:glycine C-acetyltransferase (EC 2.3.1.29), encoded by CYCMA_RS12470 and CYCMA_RS21560. KEGG R00371.
- H2O + phosphoserine → Phosphate + L-Serine in the cytosol. O-phospho-L-serine phosphohydrolase (EC 3.1.3.3), encoded by CYCMA_RS14995. KEGG R00582.
- L-Serine → NH3 + Pyruvate in the cytosol. L-serine ammonia-lyase (EC 4.2.1.13, 4.3.1.17, 4.3.1.19), encoded by CYCMA_RS09195. KEGG R00220.
- H2O + Glycine + 5-10-Methylenetetrahydrofolate ⇌ L-Serine + Tetrahydrofolate in the cytosol. 5,10-Methylenetetrahydrofolate:glycine hydroxymethyltransferase (EC 2.1.2.1), encoded by CYCMA_RS05420. KEGG R00945.
- L-Serine + Indoleglycerol phosphate → H2O + L-Tryptophan + Glyceraldehyde3-phosphate in the cytosol. L-serine hydro-lyase [adding 1-C-(indol-3-yl)glycerol 3-phosphate; L-tryptophan and glyceraldehyde-3-phosphate-forming] (EC 4.2.1.20), encoded by CYCMA_RS15390 and CYCMA_RS15395. KEGG R02722.
- Tetrahydrofolate + S-Aminomethyldihydrolipoylprotein → NH3 + 5-10-Methylenetetrahydrofolate + Dihydrolipolprotein in the cytosol. S-aminomethyldihydrolipoylprotein:(6S)-tetrahydrofolate aminomethyltransferase (ammonia-forming) (EC 2.1.2.10), encoded by CYCMA_RS13750 and CYCMA_RS02275. KEGG R04125.
- NAD + Dihydrolipolprotein ⇌ NADH + H+ + Lipoylprotein in the cytosol. dihydrolipoylprotein:NAD+ oxidoreductase (EC 1.8.1.4), encoded by CYCMA_RS15840 or (CYCMA_RS05110 and CYCMA_RS02275) or CYCMA_RS02275. KEGG R03815.
- Glycine + H+ + Lipoylprotein → CO2 + S-Aminomethyldihydrolipoylprotein in the cytosol. glycine:lipoylprotein oxidoreductase (decarboxylating and acceptor-aminomethylating) (EC 1.4.4.2), encoded by CYCMA_RS05110. KEGG R03425.
- H2O + Cystathionine → NH3 + L-Cysteine + 2-Oxobutyrate in the cytosol. L-cystathionine cysteine-lyase (deaminating; 2-oxobutanoate-forming) (EC 4.4.1.1), encoded by CYCMA_RS03910 and CYCMA_RS04740. KEGG R01001.
- NAD + Choline ⇌ NADH + H+ + Betaine aldehyde in the cytosol. choline dehydrogenase (EC 1.1.1.1), encoded by CYCMA_RS23950. KEGG R08557.
- H2O + NAD + Betaine aldehyde → NADH + 2 H+ + BET in the cytosol. p-cumic alcohol:NAD+ oxidoreductase (EC 1.2.1.8), encoded by CYCMA_RS23955. KEGG R02565.
- H2O + NADP + Betaine aldehyde → NADPH + 2 H+ + BET in the cytosol. p-Cumic alcohol:NADP+ oxidoreductase (EC 1.2.1.8), encoded by CYCMA_RS23955. KEGG R02566.

Genes: CYCMA_RS23955, CYCMA_RS09195, CYCMA_RS15840, CYCMA_RS05110, CYCMA_RS02275, CYCMA_RS05550, CYCMA_RS01795, CYCMA_RS09010, CYCMA_RS15920, CYCMA_RS05420, CYCMA_RS00125, CYCMA_RS06570, CYCMA_RS09560, CYCMA_RS05360, CYCMA_RS04110, CYCMA_RS01790, CYCMA_RS14995, CYCMA_RS12040, CYCMA_RS01785, CYCMA_RS21110, CYCMA_RS06170, CYCMA_RS05025, CYCMA_RS13750, CYCMA_RS12465, CYCMA_RS03910, CYCMA_RS04740, CYCMA_RS23950, CYCMA_RS15390, CYCMA_RS15395, CYCMA_RS12470, CYCMA_RS21560, CYCMA_RS08585